A KEGG organism pathway
Organism: Pandoraea pnomenusa (Prokaryotes > Bacteria > Betaproteobacteria > Pandoraea) (part 1 of 2)
Projected from a reference pathway through KEGG orthologs, so not all of it need apply to this organism.

## Reaction sequence 1
Step 1: Cob(II)yrinate a,c diamide => Adenosyl cobyrinate a,c diamide. 2 ATP + 2 Cob(II)yrinate a,c diamide + [Reduced NADPH---hemoprotein reductase] <=> 2 Triphosphate + 2 Adenosyl cobyrinate a,c diamide + [Oxidized NADPH---hemoprotein reductase] (R12184, EC 2.5.1.17). Catalysed by cob(I)alamin adenosyltransferase: X636_05550; cob(I)alamin adenosyltransferase: X636_16795.
Step 2: Adenosyl cobyrinate a,c diamide => Adenosyl cobyrinate hexaamide. Adenosyl cobyrinate a,c diamide + 4 L-Glutamine + 4 ATP + 4 H2O <=> Adenosyl cobyrinate hexaamide + 4 L-Glutamate + 4 Orthophosphate + 4 ADP (R05225, EC 6.3.5.10). Catalysed by adenosylcobyric acid synthase: X636_16845.
Step 3: Adenosyl cobyrinate hexaamide => Adenosyl cobinamide. ATP + Adenosyl cobyrinate hexaamide + (R)-1-Aminopropan-2-ol <=> ADP + Orthophosphate + Adenosyl cobinamide (R07302, EC 6.3.1.10). Catalysed by cobalamin biosynthesis protein CobC: X636_16830; adenosylcobinamide-phosphate synthase: X636_16835, X636_19000.
Step 4: Adenosyl cobinamide => Adenosyl cobinamide phosphate. Adenosyl cobinamide + ATP <=> Adenosyl cobinamide phosphate + ADP (R05221, EC 2.7.1.156). Catalysed by adenosylcobinamide kinase / adenosylcobinamide-phosphate guanylyltransferase: X636_16840. Alternatively: Adenosyl cobinamide + GTP <=> Adenosyl cobinamide phosphate + GDP (R06558, EC 2.7.1.156). Catalysed by adenosylcobinamide kinase / adenosylcobinamide-phosphate guanylyltransferase: X636_16840.
* Alternative to steps 3-4: Adenosyl cobyrinate hexaamide => Adenosyl cobinamide phosphate. Adenosyl cobyrinate hexaamide + D-1-Aminopropan-2-ol O-phosphate + ATP <=> Adenosyl cobinamide phosphate + ADP + Orthophosphate (R06529, EC 6.3.1.10). Catalysed by cobalamin biosynthesis protein CobC: X636_16830; adenosylcobinamide-phosphate synthase: X636_16835, X636_19000.
Step 5: Adenosyl cobinamide phosphate => Adenosine-GDP-cobinamide. Adenosyl cobinamide phosphate + GTP <=> Adenosine-GDP-cobinamide + Diphosphate (R05222, EC 2.7.7.62). Catalysed by adenosylcobinamide kinase / adenosylcobinamide-phosphate guanylyltransferase: X636_16840.
Step 6: New starting compound: Dimethylbenzimidazole => N1-(5-Phospho-alpha-D-ribosyl)-5,6-dimethylbenzimidazole. Nicotinate D-ribonucleotide + Dimethylbenzimidazole <=> Nicotinate + N1-(5-Phospho-alpha-D-ribosyl)-5,6-dimethylbenzimidazole + H+ (R04148, EC 2.4.2.21). Catalysed by nicotinate-nucleotide--dimethylbenzimidazole phosphoribosyltransferase: X636_16800.
Step 7: N1-(5-Phospho-alpha-D-ribosyl)-5,6-dimethylbenzimidazole => alpha-Ribazole. N1-(5-Phospho-alpha-D-ribosyl)-5,6-dimethylbenzimidazole + H2O <=> alpha-Ribazole + Orthophosphate (R04594, EC 3.1.3.73). Catalysed by alpha-ribazole phosphatase: X636_16810.
Step 8: Adenosine-GDP-cobinamide + alpha-Ribazole => Cobamide coenzyme. Cobamide coenzyme + GMP <=> Adenosine-GDP-cobinamide + alpha-Ribazole (R05223, EC 2.7.8.26). Catalysed by adenosylcobinamide-GDP ribazoletransferase: X636_16805.

## Reaction sequence 2
Step 1: Chorismate <=> 4-Hydroxybenzoate. 4-Hydroxybenzoate + Pyruvate <=> Chorismate (R01302, EC 4.1.3.40). Catalysed by chorismate lyase: X636_19245.
Step 2: 4-Hydroxybenzoate + all-trans-Polyprenyl diphosphate => 4-Hydroxy-3-polyprenylbenzoate. all-trans-Polyprenyl diphosphate + 4-Hydroxybenzoate <=> 4-Hydroxy-3-polyprenylbenzoate + Diphosphate (R05000, EC 2.5.1.39). Catalysed by 4-hydroxybenzoate polyprenyltransferase: X636_05600.
Step 3: 4-Hydroxy-3-polyprenylbenzoate => 2-Polyprenylphenol. 2-Polyprenylphenol + CO2 <=> 4-Hydroxy-3-polyprenylbenzoate (R04985, EC 4.1.1.98). Catalysed by 4-hydroxy-3-polyprenylbenzoate decarboxylase: X636_15820; flavin prenyltransferase: X636_08180.
Step 4: 2-Polyprenylphenol => 2-Polyprenyl-6-hydroxyphenol. 2-Polyprenylphenol + NADPH + H+ + Oxygen <=> 2-Polyprenyl-6-hydroxyphenol + NADP+ + H2O (R08768, EC 1.14.13.240). Catalysed by 2-polyprenylphenol 6-hydroxylase: X636_08100.
Step 5: 2-Polyprenyl-6-hydroxyphenol => 2-Polyprenyl-6-methoxyphenol. 2-Polyprenyl-6-hydroxyphenol + S-Adenosyl-L-methionine <=> 2-Polyprenyl-6-methoxyphenol + S-Adenosyl-L-homocysteine (R08769, EC 2.1.1.222). Catalysed by 2-polyprenyl-6-hydroxyphenyl methylase / 3-demethylubiquinone-9 3-methyltransferase: X636_18930.
Step 6: 2-Polyprenyl-6-methoxyphenol => 2-Methoxy-6-all-trans-polyprenyl-1,4-benzoquinol. 2-Polyprenyl-6-methoxyphenol + Oxygen <=> 2-Methoxy-6-all-trans-polyprenyl-1,4-benzoquinol + H2O (R12658, EC 1.14.13.-). Catalysed by 2-octaprenyl-6-methoxyphenol hydroxylase: X636_07065.
Step 7: 2-Methoxy-6-all-trans-polyprenyl-1,4-benzoquinol => 5-Methoxy-2-methyl-3-(all-trans-polyprenyl)benzene-1,4-diol. S-Adenosyl-L-methionine + 2-Methoxy-6-all-trans-polyprenyl-1,4-benzoquinol <=> S-Adenosyl-L-homocysteine + 5-Methoxy-2-methyl-3-(all-trans-polyprenyl)benzene-1,4-diol (R09737, EC 2.1.1.201). Catalysed by demethylmenaquinone methyltransferase / 2-methoxy-6-polyprenyl-1,4-benzoquinol methylase: X636_14455.
Step 8: 5-Methoxy-2-methyl-3-(all-trans-polyprenyl)benzene-1,4-diol => 3-Demethylubiquinol. 5-Methoxy-2-methyl-3-(all-trans-polyprenyl)benzene-1,4-diol + Reduced acceptor + Oxygen <=> 3-Demethylubiquinol + Acceptor + H2O (R12067, EC 1.14.99.60). Catalysed by 3-demethoxyubiquinol 3-hydroxylase: X636_07895.
Step 9: 3-Demethylubiquinol => Ubiquinol. S-Adenosyl-L-methionine + 3-Demethylubiquinol <=> S-Adenosyl-L-homocysteine + Ubiquinol (R12657, EC 2.1.1.64). Catalysed by 2-polyprenyl-6-hydroxyphenyl methylase / 3-demethylubiquinone-9 3-methyltransferase: X636_18930.

## Reaction sequence 3 (genes listed for only part of it)
Step 1: GTP => Formamidopyrimidine nucleoside triphosphate. GTP + H2O <=> Formamidopyrimidine nucleoside triphosphate (R00428, EC 3.5.4.16). Catalysed by GTP cyclohydrolase IA: X636_01190, X636_01450; GTP cyclohydrolase IB: X636_01615.
Step 2: Formamidopyrimidine nucleoside triphosphate => 2,5-Diaminopyrimidine nucleoside triphosphate. Formamidopyrimidine nucleoside triphosphate + H2O <=> 2,5-Diaminopyrimidine nucleoside triphosphate + Formate (R05046, EC 3.5.4.16). Catalysed by GTP cyclohydrolase IA: X636_01190, X636_01450; GTP cyclohydrolase IB: X636_01615.
Step 3: 2,5-Diaminopyrimidine nucleoside triphosphate <=> 2,5-Diamino-6-(5'-triphosphoryl-3',4'-trihydroxy-2'-oxopentyl)-amino-4-oxopyrimidine (R05048, EC 3.5.4.16). Catalysed by GTP cyclohydrolase IA: X636_01190, X636_01450; GTP cyclohydrolase IB: X636_01615.
Step 4: 2,5-Diamino-6-(5'-triphosphoryl-3',4'-trihydroxy-2'-oxopentyl)-amino-4-oxopyrimidine => 7,8-Dihydroneopterin 3'-triphosphate. 7,8-Dihydroneopterin 3'-triphosphate + H2O <=> 2,5-Diamino-6-(5'-triphosphoryl-3',4'-trihydroxy-2'-oxopentyl)-amino-4-oxopyrimidine (R04639, EC 3.5.4.16). Catalysed by GTP cyclohydrolase IA: X636_01190, X636_01450; GTP cyclohydrolase IB: X636_01615.
Step 5: 7,8-Dihydroneopterin 3'-triphosphate => Dihydroneopterin phosphate. 7,8-Dihydroneopterin 3'-triphosphate + H2O <=> Dihydroneopterin phosphate + Diphosphate (R04638, EC 3.6.1.67). Catalysed by dihydroneopterin triphosphate diphosphatase: X636_14500.
Step 6: Dihydroneopterin phosphate => 7,8-Dihydroneopterin. Reaction R04621. No gene is listed for this step.
Step 7: 7,8-Dihydroneopterin => 6-(Hydroxymethyl)-7,8-dihydropterin. 7,8-Dihydroneopterin <=> Glycolaldehyde + 6-(Hydroxymethyl)-7,8-dihydropterin (R03504, EC 4.1.2.25). Catalysed by 7,8-dihydroneopterin aldolase/epimerase/oxygenase: X636_12050.
Step 8: 6-(Hydroxymethyl)-7,8-dihydropterin => 6-Hydroxymethyl-7,8-dihydropterin diphosphate. ATP + 6-(Hydroxymethyl)-7,8-dihydropterin <=> AMP + 6-Hydroxymethyl-7,8-dihydropterin diphosphate (R03503, EC 2.7.6.3). Catalysed by 2-amino-4-hydroxy-6-hydroxymethyldihydropteridine diphosphokinase: X636_05420.
Step 9: From the product of step 7: 6-(Hydroxymethyl)-7,8-dihydropterin => Dihydropteroate. 6-(Hydroxymethyl)-7,8-dihydropterin + 4-Aminobenzoate <=> Dihydropteroate + H2O (R03066, EC 2.5.1.15). Catalysed by dihydropteroate synthase: X636_02080.
Step 10: From the product of step 8: 6-Hydroxymethyl-7,8-dihydropterin diphosphate => Dihydropteroate. 6-Hydroxymethyl-7,8-dihydropterin diphosphate + 4-Aminobenzoate <=> Diphosphate + Dihydropteroate (R03067, EC 2.5.1.15). Catalysed by dihydropteroate synthase: X636_02080.
Step 11: Dihydropteroate => Dihydrofolate. ATP + Dihydropteroate + L-Glutamate <=> ADP + Orthophosphate + Dihydrofolate (R02237, EC 6.3.2.12, 6.3.2.17). Catalysed by dihydrofolate synthase / folylpolyglutamate synthase: X636_19965.
Step 12: Dihydrofolate <=> Tetrahydrofolate. Tetrahydrofolate + NAD+ <=> Dihydrofolate + NADH + H+ (R00936, EC 1.5.1.3). Catalysed by dihydrofolate reductase: X636_19065. Alternatively: Tetrahydrofolate + NADP+ <=> Dihydrofolate + NADPH + H+ (R00939, EC 1.5.1.3). Catalysed by dihydrofolate reductase: X636_19065.

## Reaction sequence 4
Step 1: L-Aspartate => Iminoaspartate. L-Aspartate + Oxygen <=> Iminoaspartate + Hydrogen peroxide (R00481, EC 1.4.3.16). Catalysed by L-aspartate oxidase: X636_05050. Alternatively: L-Aspartate + NAD+ <=> Iminoaspartate + NADH + H+ (R07410, EC 1.4.1.21). Catalysed by aspartate dehydrogenase: X636_16085. Alternatively: L-Aspartate + NADP+ <=> Iminoaspartate + NADPH + H+ (R07407, EC 1.4.1.21). Catalysed by aspartate dehydrogenase: X636_16085.
Step 2: Iminoaspartate => Quinolinate. Quinolinate + 2 H2O + Orthophosphate <=> Iminoaspartate + Glycerone phosphate (R04292, EC 2.5.1.72). Catalysed by quinolinate synthase: X636_05060.
Step 3: Quinolinate => Nicotinate D-ribonucleotide. Nicotinate D-ribonucleotide + Diphosphate + CO2 <=> Quinolinate + 5-Phospho-alpha-D-ribose 1-diphosphate (R03348, EC 2.4.2.19). Catalysed by nicotinate-nucleotide pyrophosphorylase (carboxylating): X636_05055.
Step 4: Nicotinate D-ribonucleotide => Deamino-NAD+. ATP + Nicotinate D-ribonucleotide <=> Diphosphate + Deamino-NAD+ (R03005, EC 2.7.7.18). Catalysed by nicotinate-nucleotide adenylyltransferase: X636_04635.
Step 5: Deamino-NAD+ => NAD+. ATP + Deamino-NAD+ + L-Glutamine + H2O <=> AMP + Diphosphate + NAD+ + L-Glutamate (R00257, EC 6.3.5.1). Catalysed by NAD+ synthase (glutamine-hydrolysing): X636_17030.

## Reaction sequence 5
Step 1: UMP <=> UDP. ATP + UMP <=> ADP + UDP (R00158, EC 2.7.4.22). Catalysed by uridylate kinase: X636_21815.
Step 2: UDP <=> UTP. ATP + UDP <=> ADP + UTP (R00156, EC 2.7.4.6). Catalysed by nucleoside-diphosphate kinase: X636_20280.
Step 3: UTP => CTP. ATP + UTP + Ammonia <=> ADP + Orthophosphate + CTP (R00571, EC 6.3.4.2). Catalysed by CTP synthase: X636_19510. Alternatively: ATP + UTP + L-Glutamine + H2O <=> ADP + Orthophosphate + CTP + L-Glutamate (R00573, EC 6.3.4.2). Catalysed by CTP synthase: X636_19510.
Step 4: CTP <=> CDP. ATP + CDP <=> ADP + CTP (R00570, EC 2.7.4.6). Catalysed by nucleoside-diphosphate kinase: X636_20280.

## Reaction sequence 6
Step 1: L-Valine <=> 3-Methyl-2-oxobutanoic acid. L-Valine + 2-Oxoglutarate <=> 3-Methyl-2-oxobutanoic acid + L-Glutamate (R01214, EC 2.6.1.42). Catalysed by branched-chain amino acid aminotransferase: X636_13630.
Step 2: 3-Methyl-2-oxobutanoic acid => 2-Dehydropantoate. 5,10-Methylenetetrahydrofolate + 3-Methyl-2-oxobutanoic acid + H2O <=> Tetrahydrofolate + 2-Dehydropantoate (R01226, EC 2.1.2.11). Catalysed by 3-methyl-2-oxobutanoate hydroxymethyltransferase: X636_05430.
Step 3: 2-Dehydropantoate => (R)-Pantoate. (R)-Pantoate + NADP+ <=> 2-Dehydropantoate + NADPH + H+ (R02472, EC 1.1.1.169). Catalysed by 2-dehydropantoate 2-reductase: X636_05885, X636_09120, X636_13540, X636_17910.
Step 4: New starting compound: L-Aspartate => beta-Alanine. L-Aspartate <=> beta-Alanine + CO2 (R00489, EC 4.1.1.11). Catalysed by aspartate 1-decarboxylase: X636_16855.
Step 5: (R)-Pantoate + beta-Alanine => Pantothenate. ATP + (R)-Pantoate + beta-Alanine <=> AMP + Diphosphate + Pantothenate (R02473, EC 6.3.2.1). Catalysed by pantoate--beta-alanine ligase: X636_16860.

## Reaction sequence 7
Step 1: Pantothenate => D-4'-Phosphopantothenate. ATP + Pantothenate <=> ADP + D-4'-Phosphopantothenate (R03018, EC 2.7.1.33). Catalysed by type III pantothenate kinase: X636_12730.
Step 2: D-4'-Phosphopantothenate => (R)-4'-Phosphopantothenoyl-L-cysteine. CTP + D-4'-Phosphopantothenate + L-Cysteine <=> CMP + Diphosphate + (R)-4'-Phosphopantothenoyl-L-cysteine (R04231, EC 6.3.2.5). Catalysed by phosphopantothenoylcysteine decarboxylase / phosphopantothenate---cysteine ligase: X636_05105.
Step 3: (R)-4'-Phosphopantothenoyl-L-cysteine => Pantetheine 4'-phosphate. (R)-4'-Phosphopantothenoyl-L-cysteine <=> Pantetheine 4'-phosphate + CO2 (R03269, EC 4.1.1.36). Catalysed by phosphopantothenoylcysteine decarboxylase / phosphopantothenate---cysteine ligase: X636_05105.
Step 4: Pantetheine 4'-phosphate => Dephospho-CoA. ATP + Pantetheine 4'-phosphate <=> Diphosphate + Dephospho-CoA (R03035, EC 2.7.7.3). Catalysed by pantetheine-phosphate adenylyltransferase: X636_13180.
Step 5: Dephospho-CoA => CoA. ATP + Dephospho-CoA <=> ADP + CoA (R00130, EC 2.7.1.24). Catalysed by dephospho-CoA kinase: X636_07775.

## Reaction sequence 8
Step 1: Pimeloyl-[acyl-carrier protein] => 8-Amino-7-oxononanoate. Pimeloyl-[acyl-carrier protein] + L-Alanine <=> 8-Amino-7-oxononanoate + Acyl-carrier protein + CO2 (R10124, EC 2.3.1.47). Catalysed by 8-amino-7-oxononanoate synthase: X636_12515.
Step 2: New starting compound: Pimeloyl-CoA => 8-Amino-7-oxononanoate. Pimeloyl-CoA + L-Alanine <=> 8-Amino-7-oxononanoate + CoA + CO2 (R03210, EC 2.3.1.47). Catalysed by 8-amino-7-oxononanoate synthase: X636_12515.
Step 3: 8-Amino-7-oxononanoate => 7,8-Diaminononanoate. S-Adenosyl-L-methionine + 8-Amino-7-oxononanoate <=> S-Adenosyl-4-methylthio-2-oxobutanoate + 7,8-Diaminononanoate (R03231, EC 2.6.1.62). Catalysed by adenosylmethionine---8-amino-7-oxononanoate aminotransferase: X636_12520.
Step 4: 7,8-Diaminononanoate => Dethiobiotin. ATP + 7,8-Diaminononanoate + CO2 <=> ADP + Orthophosphate + Dethiobiotin (R03182, EC 6.3.3.3). Catalysed by dethiobiotin synthetase: X636_12510.
Step 5: Dethiobiotin => Biotin. Dethiobiotin + Sulfur donor + 2 S-Adenosyl-L-methionine + 2 e- + 2 H+ <=> Biotin + 2 L-Methionine + 2 5'-Deoxyadenosine (R01078, EC 2.8.1.6). Catalysed by biotin synthase: X636_12505.

## Reaction sequence 9
Step 1: GTP => (8S)-3',8-Cyclo-7,8-dihydroguanosine 5'-triphosphate. GTP + S-Adenosyl-L-methionine + Reduced acceptor <=> (8S)-3',8-Cyclo-7,8-dihydroguanosine 5'-triphosphate + 5'-Deoxyadenosine + L-Methionine + Acceptor (R09394, EC 4.1.99.22). Catalysed by GTP 3',8-cyclase: X636_06090.
Step 2: (8S)-3',8-Cyclo-7,8-dihydroguanosine 5'-triphosphate => Precursor Z. (8S)-3',8-Cyclo-7,8-dihydroguanosine 5'-triphosphate + H2O <=> Precursor Z + Diphosphate (R11372, EC 4.6.1.17). Catalysed by cyclic pyranopterin monophosphate synthase: X636_03670.
Step 3: Precursor Z => Molybdopterin. Precursor Z + 2 Thiocarboxy-[sulfur-carrier protein] <=> Molybdopterin + 2 Sulfur-carrier protein (R09395, EC 2.8.1.12). Catalysed by molybdopterin synthase catalytic subunit: X636_21600.
Step 4: Molybdopterin => Adenylated molybdopterin. ATP + Molybdopterin <=> Diphosphate + Adenylated molybdopterin (R09726, EC 2.7.7.75). Catalysed by molybdopterin adenylyltransferase: X636_19020.
Step 5: Adenylated molybdopterin => Molybdoenzyme molybdenum cofactor. Adenylated molybdopterin + Molybdate <=> Molybdoenzyme molybdenum cofactor + AMP + H2O (R09735, EC 2.10.1.1). Catalysed by molybdopterin molybdotransferase: X636_06105, X636_21590.

## Reaction sequence 10
Step 1: IMP => N6-(1,2-Dicarboxyethyl)-AMP. GTP + IMP + L-Aspartate <=> GDP + Orthophosphate + N6-(1,2-Dicarboxyethyl)-AMP (R01135, EC 6.3.4.4). Catalysed by adenylosuccinate synthase: X636_13000, X636_20350, X636_23075.
Step 2: N6-(1,2-Dicarboxyethyl)-AMP => AMP. N6-(1,2-Dicarboxyethyl)-AMP <=> Fumarate + AMP (R01083, EC 4.3.2.2). Catalysed by adenylosuccinate lyase: X636_14885.
Step 3: AMP => ADP. ATP + AMP <=> 2 ADP (R00127, EC 2.7.4.3). Catalysed by adenylate kinase: X636_05245.
Step 4: ADP => ATP. ATP + NDP <=> ADP + Nucleoside triphosphate (R00331, EC 2.7.4.6). Catalysed by nucleoside-diphosphate kinase: X636_20280.

## Reaction sequence 11
Step 1: Octanoyl-[acp] => [Lipoyl-carrier protein E2]-N6-octanoyl-L-lysine. Octanoyl-[acp] + Lipoyl-carrier protein E2 <=> [Lipoyl-carrier protein E2]-N6-octanoyl-L-lysine + Acyl-carrier protein (R12427, EC 2.3.1.181). Catalysed by lipoyl(octanoyl) transferase: X636_12810.
Step 2: [Lipoyl-carrier protein E2]-N6-octanoyl-L-lysine => Enzyme N6-(dihydrolipoyl)lysine. [Lipoyl-carrier protein E2]-N6-octanoyl-L-lysine + [Fe-S] cluster scaffold protein carrying a [4Fe-4S]2+ cluster + 2 S-Adenosyl-L-methionine + 2 Reduced [2Fe-2S] ferredoxin + 8 H+ <=> Enzyme N6-(dihydrolipoyl)lysine + [Fe-S] cluster scaffold protein + 2 Hydrogen sulfide + 4 Fe2+ + 2 L-Methionine + 2 5'-Deoxyadenosine + 2 Oxidized [2Fe-2S] ferredoxin (R12423, EC 2.8.1.8). Catalysed by lipoyl synthase: X636_12815.
Step 3: From the substrate of step 1: Octanoyl-[acp] => [Glycine cleavage system H]-N6-octanoyl-L-lysine. Octanoyl-[acp] + Glycine cleavage system H <=> [Glycine cleavage system H]-N6-octanoyl-L-lysine + Acyl-carrier protein (R12428, EC 2.3.1.181). Catalysed by lipoyl(octanoyl) transferase: X636_12810.
Step 4: [Glycine cleavage system H]-N6-octanoyl-L-lysine => Dihydrolipoylprotein. [Glycine cleavage system H]-N6-octanoyl-L-lysine + [Fe-S] cluster scaffold protein carrying a [4Fe-4S]2+ cluster + 2 S-Adenosyl-L-methionine + 2 Reduced [2Fe-2S] ferredoxin + 8 H+ <=> Dihydrolipoylprotein + [Fe-S] cluster scaffold protein + 2 Hydrogen sulfide + 4 Fe2+ + 2 L-Methionine + 2 5'-Deoxyadenosine + 2 Oxidized [2Fe-2S] ferredoxin (R12424, EC 2.8.1.8). Catalysed by lipoyl synthase: X636_12815.

## Reaction sequence 12
Step 1: L-Glutamate => gamma-L-Glutamyl-L-cysteine. ATP + L-Glutamate + L-Cysteine <=> ADP + Orthophosphate + gamma-L-Glutamyl-L-cysteine (R00894, EC 6.3.2.2). Catalysed by glutamate---cysteine ligase: X636_00155, X636_12905.
Step 2: gamma-L-Glutamyl-L-cysteine => Glutathione. ATP + gamma-L-Glutamyl-L-cysteine + Glycine <=> ADP + Orthophosphate + Glutathione (R00497, EC 6.3.2.3). Catalysed by glutathione synthase: X636_12915.

## Reaction sequence 13 (genes listed for only part of it)
Step 1: L-Glutamate => L-Glutamyl-tRNA(Glu). tRNA(Glu) + L-Glutamate + ATP <=> L-Glutamyl-tRNA(Glu) + Diphosphate + AMP (R05578, EC 6.1.1.17). Catalysed by glutamyl-tRNA synthetase: X636_20015.
Step 2: L-Glutamyl-tRNA(Glu) => (S)-4-Amino-5-oxopentanoate. L-Glutamyl-tRNA(Glu) + NADPH + H+ <=> (S)-4-Amino-5-oxopentanoate + tRNA(Glu) + NADP+ (R04109, EC 1.2.1.70). Catalysed by glutamyl-tRNA reductase: X636_08160.
Step 3: (S)-4-Amino-5-oxopentanoate => 5-Aminolevulinate. 5-Aminolevulinate <=> (S)-4-Amino-5-oxopentanoate (R02272, EC 5.4.3.8). Catalysed by glutamate-1-semialdehyde 2,1-aminomutase: X636_15925.
Step 4: 5-Aminolevulinate => Porphobilinogen. 2 5-Aminolevulinate <=> Porphobilinogen + 2 H2O (R00036, EC 4.2.1.24). Catalysed by porphobilinogen synthase: X636_08880.
Step 5: Porphobilinogen => Hydroxymethylbilane. 4 Porphobilinogen + H2O <=> Hydroxymethylbilane + 4 Ammonia (R00084, EC 2.5.1.61). Catalysed by hydroxymethylbilane synthase: X636_16945.
Step 6: Hydroxymethylbilane => Uroporphyrinogen III. Reaction R03165. No gene is listed for this step.
Step 7: Uroporphyrinogen III => Coproporphyrinogen III. Uroporphyrinogen III <=> Coproporphyrinogen III + 4 CO2 (R03197, EC 4.1.1.37). Catalysed by uroporphyrinogen decarboxylase: X636_09810.
Step 8: Coproporphyrinogen III => Protoporphyrinogen IX. Coproporphyrinogen III + Oxygen <=> Protoporphyrinogen IX + 2 CO2 + 2 H2O (R03220, EC 1.3.3.3). Catalysed by coproporphyrinogen III oxidase: X636_04630. Alternatively: Coproporphyrinogen III + 2 S-Adenosyl-L-methionine <=> Protoporphyrinogen IX + 2 CO2 + 2 L-Methionine + 2 5'-Deoxyadenosine (R06895, EC 1.3.98.3). Catalysed by oxygen-independent coproporphyrinogen III oxidase: X636_11210.
Step 9: Protoporphyrinogen IX => Protoporphyrin. Protoporphyrinogen IX + 3 Acceptor <=> Protoporphyrin + 3 Reduced acceptor (R12605, EC 1.3.99.-). Catalysed by protoporphyrinogen IX oxidase: X636_09080, X636_14675.
Step 10: Protoporphyrin => Heme. Reaction R00310. No gene is listed for this step.

## Reaction sequence 14
Step 1: GTP => 2,5-Diamino-6-(5-phospho-D-ribosylamino)pyrimidin-4(3H)-one. GTP + 4 H2O <=> Formate + 2,5-Diamino-6-(5-phospho-D-ribosylamino)pyrimidin-4(3H)-one + 2 Orthophosphate (R00425, EC 3.5.4.25). Catalysed by GTP cyclohydrolase II: X636_18100; 3,4-dihydroxy 2-butanone 4-phosphate synthase / GTP cyclohydrolase II: X636_15845.

The pathway described above: Biosynthesis of cofactors - Pandoraea pnomenusa
KEGG pathway prb01240
Class: Pathway map
